A KEGG organism pathway
Organism: Leptospira interrogans serovar Lai 56601 (Prokaryotes > Bacteria > Spirochaetota > Leptospira)
Projected from a reference pathway through KEGG orthologs, so not all of it need apply to this organism.

[Genes]
- cysE (LA_1821): serine acetyltransferase [K00640; EC 2.3.1.30]
- cysE (LA_0062): serine acetyltransferase [K00640; EC 2.3.1.30]

This pathway is Exopolysaccharide biosynthesis - Leptospira interrogans serovar Lai 56601.
KEGG pathway lil00543
Class: Metabolism > Glycan biosynthesis and metabolism
